Organism: Homo sapiens
Category: Metabolite Pathway / Metabolic

## Description
A triglyceride (TG, triacylglycerol, TAG, or triacylglyceride) is an ester derived from glycerol and three fatty acids. Triglycerides are the main constituents of body fat in humans and other animals, as well as vegetable fat. They are also present in the blood to enable the bidirectional transference of adipose fat and blood glucose from the liver, and are a major component of human skin oils. (Wikipedia) De novo biosynthesis of triglycerides is also known as the phosphatidic acid pathway, and it is mainly associated with the liver and adipose tissue. All membrane-localized enzymes are coloured dark green in the image. First, dihydroxyacetone phosphate (or glycerone phosphate) from glycolysis is used by the cytosolic enzyme glycerol-3-phosphate dehydrogenase [NAD(+)] to synthesize sn-glycerol 3-phosphate. Second, the mitochondrial outer membrane enzyme glycerol-3-phosphate acyltransferase esterifies an acyl-group to the sn-1 position of sn-glycerol 3-phosphate to form 1-acyl-sn-glycerol 3-phosphate (lysophosphatidic acid or LPA). The next three steps are localized to the endoplasmic reticulum membrane. The enzyme 1-acyl-sn-glycerol-3-phosphate acyltransferase converts LPA into phosphatidic acid (1,2-diacyl-sn-glycerol 3-phosphate) by esterifying an acyl-group to the sn-2 position of the glycerol backbone. Next, magnesium-dependent phosphatidate phosphatase catalyzes the conversion of phosphatidic acid into diacylglycerol. Last, the enzyme diacylglycerol O-acyltransferase synthesizes triacylglycerol from diacylglycerol and a fatty acyl-CoA.

## Proteins
Glycerol-3-phosphate acyltransferase 1, mitochondrial (GPAM, Q9HCL2); Glycerol-3-phosphate dehydrogenase [NAD(+)], cytoplasmic (GPD1, P21695); 1-acyl-sn-glycerol-3-phosphate acyltransferase alpha (AGPAT1, Q99943); Diacylglycerol O-acyltransferase 1 (DGAT1, O75907); Phosphatidate phosphatase LPIN1 (LPIN1, Q14693)

## Metabolites
Coenzyme A; DG(14:0/24:1(15Z)/0:0); Dihydroxyacetone phosphate; Eicosapentaenoyl-CoA; Glycerol 3-phosphate; Hydrogen Ion; LPA(14:0/0:0); NAD; NADH; Nervonoyl-CoA; PA(14:0/24:1(15Z)); Phosphate; TG(14:0/24:1(15Z)/20:5(5Z,8Z,11Z,14Z,17Z)); Tetradecanoyl-CoA; Water

## Reactions
1. NADH + Dihydroxyacetone phosphate + Hydrogen Ion => NAD + Glycerol 3-phosphate; enzyme: Glycerol-3-phosphate dehydrogenase [NAD(+)], cytoplasmic (GPD1)
2. Tetradecanoyl-CoA + Glycerol 3-phosphate => Coenzyme A + LPA(14:0/0:0); enzyme: Glycerol-3-phosphate acyltransferase 1, mitochondrial (GPAM)
3. Nervonoyl-CoA + LPA(14:0/0:0) => Coenzyme A + PA(14:0/24:1(15Z)); enzyme: 1-acyl-sn-glycerol-3-phosphate acyltransferase alpha (AGPAT1)
4. PA(14:0/24:1(15Z)) + Water => DG(14:0/24:1(15Z)/0:0) + Phosphate; enzyme: Phosphatidate phosphatase LPIN1 (LPIN1)
5. Eicosapentaenoyl-CoA + DG(14:0/24:1(15Z)/0:0) => Coenzyme A + TG(14:0/24:1(15Z)/20:5(5Z,8Z,11Z,14Z,17Z)); enzyme: Diacylglycerol O-acyltransferase 1 (DGAT1)

## Linked pathways
Glycolysis via Dihydroxyacetone phosphate

## References
PMID 18238778, PMID 21873652, PMID 16214399, PMID 8944226, PMID 24549054, PMID 7772607, PMID 14702039, PMID 17974005

Pathway: De Novo Triacylglycerol Biosynthesis TG(14:0/24:1(15Z)/20:5(5Z,8Z,11Z,14Z,17Z)) (SMP0016596, PW017471)